Carnobacterium_maltaromaticum_S41_bc36_testmultiplegenomes (TheMEMOLab/SalmonMicrobialGenomeAtlas_SMGA): Pentose and glucuronate interconversions
Organism: Carnobacterium maltaromaticum
5 reactions and 9 genes.

- L-arabinitol + Nicotinamide adenine dinucleotide phosphate <=> L-arabinose + proton + Nicotinamide adenine dinucleotide phosphate - reduced in the cytosol. L-arabinitol:NADP oxidoreductase, encoded by Carnobacterium_maltaromaticum_S41_bc36__testmultiplegenomes.RAST.CDS.3949 or Carnobacterium_maltaromaticum_S41_bc36__testmultiplegenomes.RAST.CDS.1282.
- 3-keto-L-gulonate-6-phosphate + proton => Carbon dioxide + L-Xylulose 5-phosphate in the cytosol. 3-keto-L-gulonate 6-phosphate decarboxylase (EC 4.1.1.85), encoded by Carnobacterium_maltaromaticum_S41_bc36__testmultiplegenomes.RAST.CDS.1615 or Carnobacterium_maltaromaticum_S41_bc36__testmultiplegenomes.RAST.CDS.1614.
- L-Ribulose 5-phosphate <=> L-Xylulose 5-phosphate in the cytosol. L-ribulose-5-phosphate 3-epimerase, encoded by Carnobacterium_maltaromaticum_S41_bc36__testmultiplegenomes.RAST.CDS.1616.
- L-Ribulose 5-phosphate <=> D-xylulose 5-phosphate(2-) in the cytosol. L-ribulose-phosphate 4-epimerase (EC 5.1.3.4), encoded by Carnobacterium_maltaromaticum_S41_bc36__testmultiplegenomes.RAST.CDS.1618 or Carnobacterium_maltaromaticum_S41_bc36__testmultiplegenomes.RAST.CDS.1617.
- Water + 2 Nicotinamide adenine dinucleotide + UDPglucose <=> 3 proton + 2 Nicotinamide adenine dinucleotide - reduced + UDP-D-glucuronate in the cytosol. UDPglucoseNAD+ oxidoreductase, encoded by Carnobacterium_maltaromaticum_S41_bc36__testmultiplegenomes.RAST.CDS.3445 or Carnobacterium_maltaromaticum_S41_bc36__testmultiplegenomes.RAST.CDS.3444.